ModelinRefCondition_pqh2_p (SystemsBioinformatics/cbmpy), a genome-scale metabolic model of an organism or community that the file does not name: subsystems with one or two reactions
The model file names no subsystems; reactions are grouped by the subsystem or pathway that their identifiers have in BiGG, VMH, KEGG or MetaCyc, so a group may be only a fragment of its pathway.

Nucleotide Metabolism
1. CTP synthase (NH3) (CTPS1), EC 6.3.4.2
   ATP + Ammonium + UTP => ADP + 2 H+ + Phosphate + CTP  (cytosol)

Peptidoglycan biosynthesis
1. Peptidoglycan subunit synthesis Synechocystis sp. PCC6803 (PPTGS_Syn)
   Undecaprenyl-diphospho-N-acetylmuramoyl-(N-acetylglucosamine)-L-ala-D-glu-meso-2,6-diaminopimeloyl-D-ala-D-ala => H+ + Peptidoglycan subunit of Synechocystis sp. PCC8603 + Undecaprenyl diphosphate  (cytosol)
2. Flypase (PPTGF_Syn)
   Peptidoglycan subunit of Synechocystis sp. PCC8603 [cytosol] => Peptidoglycan subunit of Synechocystis sp. PCC8603 [periplasm]

Vitamin B6 metabolism
1. pyridoxine oxidase (PYDXNO), EC 1.1.3.12, 1.4.3.5
   O2 + Pyridoxine <=> Hydrogen peroxide + Pyridoxal  (cytosol)
2. pyridoxine 5'-phosphate oxidase (PDX5PO)
   O2 + Pyridoxine 5'-phosphate <=> Hydrogen peroxide + Pyridoxal 5'-phosphate  (cytosol)

Butanoate metabolism
1. succinate-semialdehyde dehydrogenase (NADP) reversible (SSALyr)
   H2O + NADP+ + Succinic semialdehyde <=> 2 H+ + NADPH + Succinate  (cytosol)
2. HCO3 equilibration reaction (HCO3E), EC 4.2.1.1
   CO2 + H2O <=> H+ + Bicarbonate  (cytosol)

Glyoxylate Metabolism
1. glycerate kinase (GLYCK), EC 2.7.1.31
   ATP + (R)-Glycerate => ADP + H+ + 3-Phospho-D-glycerate  (cytosol)
2. glyoxalate carboligase (GLXCL), EC 4.1.1.47
   H+ + 2 Glyoxylate => CO2 + 2-Hydroxy-3-oxopropanoate  (cytosol)

Cofactor biosynthesis: Vitamin B12
1. Precorrin 5 <=> Precorrin 6X (R05219), EC 2.1.1.152
   H2O + S-Adenosyl-L-methionine + Precorrin 5 => H+ + Acetate + S-Adenosyl-L-homocysteine + Precorrin 6A  (cytosol)
2. precorrin-8X methylmutase (PC8XM), EC 5.4.99.61
   H+ + Precorrin 8 => Hydrogenobyrinate  (cytosol)

Tetrahydrobiopterin
1. 6-pyruvoyltetrahydropterin synthase (PTHPS), EC 4.2.3.12
   2-Amino-4-hydroxy-6-(erythro-1,2,3-trihydroxypropyl)dihydropteridine triphosphate => Inorganic triphosphate + 6-Pyruvoyl-5,6,7,8-tetrahydropterin  (cytosol)

ROS Detoxification
1. catalase (CAT), EC 1.11.1.21, 1.11.1.6
   2 Hydrogen peroxide => O2 + 2 H2O  (cytosol)

Heme Degradation
1. Heme oxygenase 1 (HOXG), EC 1.14.99.3
   5 H+ + 3 O2 + 3 NADPH + Protoheme => 3 H2O + 3 NADP+ + Biliverdin + Fe2+ + Carbon monoxide  (cytosol)
2. Nad(p)h biliverdin reductase (BILIRED), EC 1.3.1.24
   H+ + NADPH + Biliverdin => NADP+ + Bilirubin  (cytosol)

PHB byosynthesis
1. acetoacetyl CoA reductase (AACOAR_syn), EC 1.1.1.36
   H+ + NADPH + Acetoacetyl-CoA => NADP+ + (R)-3-Hydroxybutyryl-CoA  (cytosol)
2. PHB synthetasa (PHBS_syn)
   (R)-3-Hydroxybutyryl-CoA + Growing PHB granule => CoA + PHB granule  (cytosol)

Respiration
1. polyphosphate kinase (PPK2r)
   ATP + Diphosphate <=> ADP + Inorganic triphosphate  (cytosol)

Carbon fixation
1. Ribulose-bisphosphate carboxylase (RBCh), EC 1.13.11, 4.1.1.39
   O2 + D-Ribulose 1,5-bisphosphate => 2 H+ + 3-Phospho-D-glycerate + 2-Phosphoglycolate  (cytosol)

TCA cycle
1. Pyruvate dehydrogenase (dihydrolipoamide dehydrogenase) reversible (PDHcr), EC 1.8.1, 1.8.1.4
   NAD+ + Dihydrolipoamide <=> H+ + NADH + Lipoamide  (cytosol)

Amino Acid Metabolism
1. puta3 (PUTA3), EC 1.2.1.88, 1.5.1.12
   NAD+ + H2O + L-Glutamate 5-semialdehyde => 2 H+ + NADH + L-Glutamate  (cytosol)

Sulfur Cysteine and methionine metabolism
1. ferredoxin-sulfite reductase (SULR_syn), EC 1.8.7.1
   8 H+ + 6 Reduced ferredoxin + Sulfite => 3 H2O + 6 Oxidized ferredoxin + Hydrogen sulfide  (cytosol)

Nucleotides
1. nucleoside-diphosphate kinase (ATP_dIDP) (NDPK10), EC 2.7.4.6
   ATP + dIDP <=> ADP + dITP  (cytosol)
2. sulfate adenylyltransferase (SADT), EC 2.7.7.4
   ATP + H+ + Sulfate => Diphosphate + Adenosine 5'-phosphosulfate  (cytosol)

cyanophycin metabolism
1. Cyanophycinase (CYPHYC)
   2 H2O + Cyanophycin (multi-Larginyl-poli [L--aspartic acid]) polimer (n+2) => L-Aspartate + L-Arginine + Cyanophycin (multi-Larginyl-poli [L--aspartic acid]) polimer (n)  (cytosol)
2. Cyanophycin sinthetase (CYPHYS)
   2 ATP + L-Aspartate + L-Arginine + Cyanophycin (multi-Larginyl-poli [L--aspartic acid]) polimer (n) => 2 ADP + 2 H+ + 2 Phosphate + Cyanophycin (multi-Larginyl-poli [L--aspartic acid]) polimer (n+2)  (cytosol)

Central Metabolism
1. glycerol-3-phosphate dehydrogenase (FAD) (G3PD), EC 1.1.5.3, 1.1.99.5
   FAD [cytosol] + Glycerol 3-phosphate [cytosol] => Dihydroxyacetone phosphate [cytosol] + FADH2 [extracellular space]
2. ribulose-bisphosphate carboxylase (RBPC), EC 4.1.1.39
   CO2 + H2O + D-Ribulose 1,5-bisphosphate => 2 H+ + 2 3-Phospho-D-glycerate  (cytosol)

Steroid biosynthesis
1. squalene mutase (cyclizing) (SQLC), EC 5.4.99.17
   Squalene => Diploptene  (cytosol)
2. squalene mutase (cyclizing) (SQLC2), EC 4.2.1.129
   H2O + Squalene => Diplopterol  (cytosol)

Purine metabolism
1. nucleoside-diphosphate kinase (ATP_IDP) (NDPK9), EC 2.7.4.6
   ATP + IDP <=> ADP + ITP  (cytosol)
2. adenine phosphoribosyltransferase (ADPT2), EC 2.4.2.7
   Diphosphate + 5-Amino-1-(5-Phospho-D-ribosyl)imidazole-4-carboxamide <=> 5-Phospho-alpha-D-ribose 1-diphosphate + C04051  (cytosol)

Sterol Metabolism
1. Squalene synthase (SQLS), EC 2.5.1.21
   H+ + NADPH + 2 Farnesyl diphosphate => NADP+ + 2 Diphosphate + Squalene  (cytosol)

beta-Alanine metabolism
1. beta-Aminopropion aldehyde_NAD+ oxidoreductase (BAMPPALDOX)
   NAD+ + H2O + beta-Aminopropion aldehyde => 2 H+ + NADH + beta-Alanine  (cytosol)

Pyridoxine Metabolism
1. pyridoxal oxidase (PYDXO), EC 1.4.3.5
   0.5 O2 + 2 H2O + Ammonium + Pyridoxal <=> 2 Hydrogen peroxide + Pyridoxamine  (cytosol)

NAD Metabolism
1. NMN synthetase (NMNS), EC 2.4.2.12
   H+ + 5-Phospho-alpha-D-ribose 1-diphosphate + Nicotinamide => Diphosphate + NMN  (cytosol)
2. NAD synthase (glutamine-hydrolysing) (NADS2), EC 6.3.5.1
   ATP + H2O + L-Glutamine + Deamino-NAD+ => H+ + NAD+ + Diphosphate + L-Glutamate + AMP  (cytosol)

Pyrimidine metabolism
1. pyruvate kinase(5) (PYK5), EC 2.7.1.40
   H+ + Phosphoenolpyruvate + IDP => Pyruvate + ITP  (cytosol)
2. dCTP deaminase (DCTPD2), EC 3.5.4.13
   H+ + H2O + CTP => Ammonium + UTP  (cytosol)

Hydrogen production
1. Bidirectional [NiFe] Hydrogenase (H2ASE_syn), EC 1.12.1.3, 1.12.1.5
   H+ + NADPH <=> NADP+ + H2  (cytosol)

Gluconeogenesis
1. pyruvate dehydrogenase (lipoamide) (PDHa), EC 1.2.4.1
   H+ + Pyruvate + Lipoamide => CO2 + S-Acetyldihydrolipoamide  (cytosol)
2. pyruvate dehydrogenase (dihydrolipoamide) reversible (PDHbr), EC 2.3.1.12, 2.3.1.168
   CoA + S-Acetyldihydrolipoamide <=> Acetyl-CoA + Dihydrolipoamide  (cytosol)

Glycine, serine, alanine, and threonine metabolism
1. aspartate kinase, irreversible (ASPKi)
   ATP + L-Aspartate => ADP + 4-Phospho-L-aspartate  (cytosol)
2. homoserine dehydrogenase (NADH) (HSDx)
   NAD+ + L-Homoserine <=> H+ + NADH + L-Aspartate 4-semialdehyde  (cytosol)

Polyprenyl Metabolism
1. decaprenyl synthase (DPPS), EC 2.5.1.91
   Farnesyl diphosphate + 7 Isopentenyl diphosphate => 7 Diphosphate + all trans Decaprenyl diphosphate  (cytosol)
2. undecaprenyl-diphosphate synthase (UDPDPS)
   Isopentenyl diphosphate + all trans Decaprenyl diphosphate => Diphosphate + Undecaprenyl diphosphate  (cytosol)

Phenylalanine metabolism
1. Phenylpyruvate_oxygen oxidoreductase (hydroxylating,decarboxylating) (PPOR), EC 1.13.11.27
   O2 + Phenylpyruvate => CO2 + 2-Hydroxyphenylacetate  (cytosol)

Transport, Outer Membrane
1. Bicarbonate transport via diffusion (extracellular to periplasm) (HCO3tex)
   Bicarbonate [extracellular space] <=> Bicarbonate [periplasm]

Glycogen and sucrose metabolism
1. sucrose phosphate synthase (SPS), EC 2.4.1.14
   D-Fructose 6-phosphate + UDPglucose => H+ + UDP + Sucrose 6-phosphate  (cytosol)
2. sucrose-phosphate phosphatase (SPP), EC 3.1.3.24
   H2O + Sucrose 6-phosphate => Phosphate + Sucrose  (cytosol)

Tyrosine metabolism
1. 3,4-Dihydroxyphenylethyleneglycol_NAD+ oxidoreductase (34DHOXPEGOX), EC 1.1.1.1
   H+ + 3,4-Dihydroxymandelaldehyde + NADH <=> 3,4-Dihydroxyphenylethyleneglycol + NAD+  (cytosol)
2. 4-Hydroxyphenylpyruvate_oxygen oxidoreductase (34HPPOR), EC 1.13.11.27
   3-(4-Hydroxyphenyl)pyruvate + O2 => CO2 + Homogentisate  (cytosol)

Cholesterol metabolism
1. farnesyltranstransferase (FRTT), EC 2.5.1.29
   Farnesyl diphosphate + Isopentenyl diphosphate => Diphosphate + Geranylgeranyl diphosphate  (cytosol)

Thiamin Biosynthesis
1. thiazole synthesis from xylulose (THZSN)
   Oxidized ferredoxin + L-Cysteine + L-Tyrosine + 1-deoxy-D-xylulose => H+ + CO2 + H2O + Pyruvate + Ammonium + Reduced ferredoxin + 4-Hydroxy-benzyl alcohol + 4-Methyl-5-(2-hydroxyethyl)-thiazole  (cytosol)

Thiamine metabolism
1. 4-amino-5-hydroxymethyl-2-methylpyrimidine synthetase (AHMMPS)
   2 H+ + 5-amino-1-(5-phospho-D-ribosyl)imidazole => Phosphate + 4-Amino-5-hydroxymethyl-2-methylpyrimidine + Glycolaldehyde  (cytosol)

CoA Biosynthesis
1. 4'-Phosphopantothenate:L-cysteine ligase (PPNCL3), EC 6.3.2, 6.3.2.5
   ATP + L-Cysteine + D-4'-Phosphopantothenate => H+ + Diphosphate + AMP + N-((R)-4-Phosphopantothenoyl)-L-cysteine  (cytosol)

Transport, extracellular
1. co transport via diffusion (extracellular to periplasm) (COt)
   Carbon monoxide [extracellular space] <=> Carbon monoxide [periplasm]

Urea cycle/amino group metabolism
1. arginase (ARGN), EC 3.5.3.1
   H2O + L-Arginine => Urea + Ornithine  (cytosol)

Calvin cycle/Pentose phosphate pathway
1. phosphoribulokinase (PRUK), EC 2.7.1.19
   ATP + D-Ribulose 5-phosphate => ADP + H+ + D-Ribulose 1,5-bisphosphate  (cytosol)

Folate biosynthesis
1. dihydroneopterin aldolase (DHNPA)
   Dihydroneopterin => Glycolaldehyde + 2-Amino-4-hydroxy-6-hydroxymethyl-7,8-dihydropteridine  (cytosol)
2. Dihydropteroate synthase (DHPS)
   4-Aminobenzoate + 2-Amino-4-hydroxy-6-hydroxymethyl-7,8-dihydropteridine => H2O + Dihydropteroate  (cytosol)

Biomass and maintenance functions
1. Nucleoside-triphosphatase (ATP) (NTP1), EC 3.6.1.15, 3.6.1.3, 3.6.1.5
   ATP + H2O => ADP + Phosphate + H+  (cytosol)

Galactose metabolism
1. UTP-glucose-1-phosphate uridylyltransferase (GALU)
   H+ + UTP + D-Glucose 1-phosphate <=> Diphosphate + UDPglucose  (cytosol)
2. galactokinase (GALK)
   ATP + D-Galactose => ADP + H+ + alpha-D-Galactose 1-phosphate  (cytosol)

IMP Biosynthesis
1. phosphoribosylaminoimidazole carboxylase (AIRCr), EC 4.1.1.21
   CO2 + 5-amino-1-(5-phospho-D-ribosyl)imidazole <=> H+ + 5-amino-1-(5-phospho-D-ribosyl)imidazole-4-carboxylate  (cytosol)

Transport, ABC system
1. Urea transport via ABC system (periplasm) (UREAabcpp)
   ATP [cytosol] + H2O [cytosol] + Urea [periplasm] => ADP [cytosol] + H+ [cytosol] + Phosphate [cytosol] + Urea [cytosol]

Vitamin B12 metabolism
1. threonine-phosphate decarboxylase (THRPD)
   H+ + L-Threonine O-3-phosphate => CO2 + D-1-Aminopropan-2-ol O-phosphate  (cytosol)

COA SYNTHESIS
1. pantetheine-phosphate adenylyltransferase (PTPAT)
   ATP + H+ + Pantetheine 4'-phosphate <=> Diphosphate + Dephospho-CoA  (cytosol)

Tryptophan metabolism
1. aldehyde dehydrogenase (indole-3-acetaldehyde, NAD) (ALDD20x), EC 1.2.1.3
   NAD+ + H2O + Indole-3-acetaldehyde => 2 H+ + NADH + Indole-3-acetate  (cytosol)

Peptidoglycan Metabolism
1. UDP-N-acetylmuramoyl-L-alanyl-D-glutamyl-L-lysyl-D-alanyl-D-alanine synthetase (gamma-glutamate) (UGLDDS2), EC 6.3.2.10
   ATP + D-Alanyl-D-alanine + Reduced ferredoxin + UDP-N-acetylmuramoyl-L-alanyl-gamma-D-glutamyl-L-lysine => ADP + Phosphate + Oxidized ferredoxin + UDP-N-acetylmuramoyl-L-alanyl-gamma-D-glutamyl-L-lysyl-D-alanyl-D-alanine  (cytosol)

Glutathione metabolism
1. glutathione peridoxase (GTHP)
   Hydrogen peroxide + 2 Reduced glutathione <=> 2 H2O + Oxidized glutathione  (cytosol)
2. glutathione hydralase (periplasmic) (GTHRDH_syn), EC 3.4.19, 3.4.19.13
   H2O + Reduced glutathione => L-Glutamate + Cys-Gly  (cytosol)

Glycine and Serine Metabolism
1. phosphoglycerate dehydrogenase reversible (PGCD), EC 1.1.1.95
   NAD+ + 3-Phospho-D-glycerate => H+ + NADH + 3-Phosphohydroxypyruvate  (cytosol)
2. glycine hydroxymethyltransferase, reversible (GHMT2r), EC 2.1.2.1
   5,6,7,8-Tetrahydrofolate + L-Serine <=> H2O + Glycine + 5,10-Methylenetetrahydrofolate  (cytosol)

Cofactor and Prosthetic Group Biosynthesis, Porphyrin and Chlorophyll Metabolism
1. cobaltochelatase (COCHL), EC 6.6.1.2
   ATP + H2O + Co2+ + Hydrogenobyrinate a,c diamide => ADP + 2 H+ + Phosphate + Cob(II)yrinate a,c diamide  (cytosol)

Heme synthesis
1. glutamate-1-semialdehyde aminotransferase (G1SATi)
   L-Glutamate 1-semialdehyde => 5-Amino-4-oxopentanoate  (cytosol)

Inositol phosphate metabolism
1. myo-Inositol-1-phosphate synthase (MI1PS), EC 5.5.1.4
   D-Glucose 6-phosphate => 1D-myo-Inositol 1-phosphate  (cytosol)

Terpenoid Biosynthesis
1. geranylgeranyl diphosphate reductase (GGDPR), EC 1.3.1.83
   3 H+ + 3 NADPH + Geranylgeranyl diphosphate => 3 NADP+ + Phytyl diphosphate  (cytosol)

Phenylalanine, tyrosine and tryptophan biosynthesis
1. Anthranilate synthase 2 (ANS2), EC 4.1.3.27
   chorismate + Ammonium => H+ + Pyruvate + H2O + Anthranilate  (cytosol)

Glycerolipid metabolism
1. D-Glyceraldehyde dehydrogenase (GLYALDDr), EC 1.2.1.3
   NAD+ + H2O + D-Glyceraldehyde <=> 2 H+ + NADH + (R)-Glycerate  (cytosol)

Phylloquinone biosynthesis
1. demethylphylloquinone methyltransferase (DMTPHT), EC 2.1.1.163
   S-Adenosyl-L-methionine + Demethylphylloquinone => H+ + S-Adenosyl-L-homocysteine + Phylloquinone  (cytosol)

Glycine, serine and threonine metabolism
1. L-serine ammonia-lyase (SER_AL), EC 4.3.1.15, 4.3.1.17, 4.3.1.19
   L-Serine => Pyruvate + Ammonium  (cytosol)

Methionine and cysteine metabolism
1. serine O-acetyltransferase, irreversible (SERATi)
   Acetyl-CoA + L-Serine => CoA + O-Acetyl-L-serine  (cytosol)

Purine synthesis
1. phosphoribosylglycinamide synthetase (PRAGS)
   ATP + Glycine + 5-Phospho-beta-D-ribosylamine => ADP + H+ + Phosphate + N1-(5-Phospho-D-ribosyl)glycinamide  (cytosol)
2. phosphoribosylaminoimidazolesuccinocarboxamide synthase (PRASCS)
   ATP + L-Aspartate + 5-amino-1-(5-phospho-D-ribosyl)imidazole-4-carboxylate <=> ADP + H+ + Phosphate + (S)-2-[5-Amino-1-(5-phospho-D-ribosyl)imidazole-4-carboxamido]succinate  (cytosol)

UREA CYCLE
1. urease (UREA), EC 3.5.1.5
   2 H+ + H2O + Urea => CO2 + 2 Ammonium  (cytosol)

Photorespiration/Glyoxylate Degredation
1. oxalate decarboxylase (OXADC), EC 4.1.1.2
   H+ + Oxalate => CO2 + Formate  (cytosol)

Transport: Thylakoid Membrane
1. O2 transport (diffusion), lumen (O2tu)
   O2 [thylakoid lumen] <=> O2 [cytosol]
2. H2O transport via diffusion (tilacoid) (H2Otu_syn)
   H2O [thylakoid lumen] <=> H2O [cytosol]

Aminosugar metabolism
1. UDP-N-acetyl-D-glucosamine 2-epimerase (Hydrolysis) (UAG2EMA), EC 3.2.1.183, 5.1.3.14, 5.1.3.7
   H2O + UDP-N-acetyl-D-glucosamine <=> H+ + UDP + N-Acetyl-D-mannosamine  (cytosol)

Carbohydrate Metabolism
1. Acetolactate decarboxylase (ACLDC), EC 4.1.1.5
   (S)-2-Acetolactate + H+ <=> CO2 + R-Acetoin  (cytosol)